Cardiolipin Biosynthesis CL(22:6(4Z,7Z,10Z,13Z,16Z,19Z)/20:4(5Z,8Z,11Z,14Z)/22:5(4Z,7Z,10Z,13Z,16Z)/22:5(4Z,7Z,10Z,13Z,16Z)) (SMP0251361)

Organism: Homo sapiens
Category: Metabolite Pathway / Metabolic

Reactions among these elements
1. Dihydroxyacetone phosphate + NADH => Glycerol 3-phosphate + NAD; catalyst: Glycerol-3-phosphate dehydrogenase [NAD(+)], cytoplasmic (GPD1)
2. Docosahexaenoyl-CoA + Glycerol 3-phosphate => Coenzyme A + LysoPA(22:6(4Z,7Z,10Z,13Z,16Z,19Z)/0:0); catalyst: Glycerol-3-phosphate acyltransferase (GPAM)
3. LysoPA(22:6(4Z,7Z,10Z,13Z,16Z,19Z)/0:0) + Arachidonyl-CoA => PA(22:6(4Z,7Z,10Z,13Z,16Z,19Z)/20:4(5Z,8Z,11Z,14Z)) + Coenzyme A; catalyst: 1-Acyl-sn-glycerol-3-phosphate acyltransferase epsilon (AGPAT5)
4. Cytidine triphosphate + PA(22:6(4Z,7Z,10Z,13Z,16Z,19Z)/20:4(5Z,8Z,11Z,14Z)) => Pyrophosphate + CDP-DG(22:6(4Z,7Z,10Z,13Z,16Z,19Z)/20:4(5Z,8Z,11Z,14Z)); catalyst: Phosphatidate cytidylyltransferase 2 (CDS2)
5. CDP-DG(22:6(4Z,7Z,10Z,13Z,16Z,19Z)/20:4(5Z,8Z,11Z,14Z)) + Glycerol 3-phosphate => PGP(22:6(4Z,7Z,10Z,13Z,16Z,19Z)/20:4(5Z,8Z,11Z,14Z)) + Cytidine monophosphate; catalyst: CDP-diacylglycerol--glycerol-3-phosphate 3-phosphatidyltransferase, mitochondrial (PGS1)

Proteins
Glycerol-3-phosphate dehydrogenase [NAD(+)], cytoplasmic (GPD1, P21695); 1-Acyl-sn-glycerol-3-phosphate acyltransferase epsilon (AGPAT5, Q9NUQ2); Phosphatidate cytidylyltransferase 2 (CDS2, O95674); CDP-diacylglycerol--glycerol-3-phosphate 3-phosphatidyltransferase, mitochondrial (PGS1, Q32NB8); Phosphatidylglycerophosphatase and protein-tyrosine phosphatase 1 (PTPMT1, Q8WUK0); Cardiolipin synthase (CRLS1, Q9UJA2); Glycerol-3-phosphate acyltransferase

Genes in the diagram
GPAM

Metabolites
Arachidonyl-CoA; CDP-DG(22:5(4Z,7Z,10Z,13Z,16Z)/22:5(4Z,7Z,10Z,13Z,16Z)); CDP-DG(22:6(4Z,7Z,10Z,13Z,16Z,19Z)/20:4(5Z,8Z,11Z,14Z)); Coenzyme A; Cytidine monophosphate; Cytidine triphosphate; Dihydroxyacetone phosphate; Docosahexaenoyl-CoA; Glycerol 3-phosphate; Hydrogen Ion; LysoPA(22:6(4Z,7Z,10Z,13Z,16Z,19Z)/0:0); NAD; NADH; PA(22:6(4Z,7Z,10Z,13Z,16Z,19Z)/20:4(5Z,8Z,11Z,14Z)); PG(16:0/16:0); PGP(22:6(4Z,7Z,10Z,13Z,16Z,19Z)/20:4(5Z,8Z,11Z,14Z)); Phosphate; Pyrophosphate; Water

Description
Cardiolipin (CL) is an important component of the inner mitochondrial membrane where it constitutes about 20% of the total lipid composition. It is essential for the optimal function of numerous enzymes that are involved in mitochondrial energy metabolism (Wikipedia). Cardiolipin biosynthesis occurs mainly in the mitochondria, but there also exists an alternative synthesis route for CDP-diacylglycerol that takes place in the endoplasmic reticulum. This second route may supplement this pathway. All membrane-localized enzymes are coloured dark green in the image. First, dihydroxyacetone phosphate (or glycerone phosphate) from glycolysis is used by the cytosolic enzyme glycerol-3-phosphate dehydrogenase [NAD(+)] to synthesize sn-glycerol 3-phosphate. Second, the mitochondrial outer membrane enzyme glycerol-3-phosphate acyltransferase esterifies an acyl-group to the sn-1 position of sn-glycerol 3-phosphate to form 1-acyl-sn-glycerol 3-phosphate (lysophosphatidic acid or LPA). Third, the enzyme 1-acyl-sn-glycerol-3-phosphate acyltransferase converts LPA into phosphatidic acid (PA or 1,2-diacyl-sn-glycerol 3-phosphate) by esterifying an acyl-group to the sn-2 position of the glycerol backbone. PA is then transferred to the inner mitochondrial membrane to continue cardiolipin synthesis. Fourth, magnesium-dependent phosphatidate cytidylyltransferase catalyzes the conversion of PA into CDP-diacylglycerol. Fifth, CDP-diacylglycerol--glycerol-3-phosphate 3-phosphatidyltransferase synthesizes phosphatidylglycerophosphate (PGP). Sixth, phosphatidylglycerophosphatase and protein-tyrosine phosphatase dephosphorylates PGP to form phosphatidylglycerol (PG). Last, cardiolipin synthase catalyzes the synthesis of cardiolipin by transferring a phosphatidyl group from a second CDP-diacylglycerol to PG. It requires a divalent metal cation cofactor.

References
PMID 16678169, PMID 21173190, PMID 22409430, PMID 16460752, PMID 24549054, PMID 7772607, PMID 14702039, PMID 17974005